AGORA2 Escherichia coli KTE109: Urea cycle
Organism: Escherichia coli KTE109
8 reactions and 19 genes.

- Acetyl-CoA + L-glutamate → N-acetyl-L-glutamate(2-) + CoA + H+ in the cytosol. N-acetylglutamate synthase (EC 2.3.1.1), encoded by 1169375.3.2918_1.peg. MetaNetX MNXR30582.
- N(2)-acetyl-L-ornithine + H2O ⇌ Acetate + Ornithine in the cytosol. Acetylornithine deacetylase, reversible (EC 3.5.1.14, 3.5.1.16), encoded by 1169375.3.1822_10.peg or 1169375.3.2727_14.peg or 1169375.3.3471_8.peg. MetaNetX MNXR30607.
- L-arginine + Glycine ⇌ guanidinoacetic acid + Ornithine in the cytosol. Glycine Amidinotransferase, Cytosolic (EC 2.1.4.1), encoded by WIA_RS21315 or WIA_RS02195 or WIA_RS09660 or WIA_RS17505 or WP_001003694.1. MetaNetX MNXR100312.
- Carbamoyl phosphate + Ornithine ⇌ L-citrulline + H+ + phosphate in the cytosol. ornithine carbamoyltransferase (EC 2.1.3.3), encoded by 1169375.3.4439_21.peg or 1169375.3.4444_21.peg. MetaNetX MNXR51003.
- H+ + Ornithine → CO2 + Putrescine in the cytosol. Ornithine Decarboxylase (EC 4.1.1.17), encoded by (WP_000839793.1 or WP_001524296.1 or WIA_RS07390 or WIA_RS18105) or (WP_001120720.1 or WIA_RS07925). Rhea 22967; KEGG R00670; MetaNetX MNXR102209.
- S-Adenosylmethioninamine + Putrescine → 5-Methylthioadenosine + H+ + Spermidine in the cytosol. Spermidine Synthase (EC 2.5.1.16), encoded by WIA_RS20760. KEGG R01920; MetaNetX MNXR95860.
- 2-acetamido-5-oxopentanoate + NADP+ + phosphate ⇌ N-acetyl-L-gamma-glutamyl phosphate(3-) + H+ + NADPH in the cytosol. N-acetyl-g-glutamyl-phosphate reductase (EC 1.2.1.38), encoded by 1169375.3.4134_5.peg. MetaNetX MNXR571.
- L-Glutamate 5-semialdehyde → 1-Pyrroline-5-carboxylate + H2O + H+ in the cytosol. L-Glutamate 5-Semialdehyde Dehydratase (Spontaneous), no gene assigned. Rhea 28237; KEGG R03314; MetaNetX MNXR99897.